Tyrosine metabolism in Enterococcus faecium D344SRF
Subsystem of AGORA2 Enterococcus faecium D344SRF, a genome-scale metabolic model of Enterococcus faecium D344SRF, version 2.01. It holds 8 reactions and 20 genes.

reaction | equation | compartment | EC | gene rule | PMID
3, 4-Dihydroxyphenylethyleneglycol:NAD+ Oxidoreductase | 3,4-Dihydroxymandelaldehyde + proton + Nicotinamide adenine dinucleotide - reduced <=> 3,4-Dihydroxyphenylethyleneglycol + Nicotinamide adenine dinucleotide | cytosol | 1.1.1.1 | E6A31_RS13330 [WP_002288131.1] or WP_002298358.1 or EDAG_RS12930 or WP_002299903.1 or EDAG_RS09585 | -
3-Hydroxy-L-Tyrosine Carboxy-Lyase | L-dopa + proton => Carbon dioxide + Dopamine | cytosol | 4.1.1.28 | 565665.3.2077.peg or 565665.3.722.peg | -
prephenate dehydrogenase | Nicotinamide adenine dinucleotide + Prephenate => 3-(4-hydroxyphenyl)pyruvate + Carbon dioxide + Nicotinamide adenine dinucleotide - reduced | cytosol | 1.3.1.12 | 565665.3.974_15.peg | -
4-Hydroxyphenylpyruvate:oxygen oxidoreductase (decarboxylating) | 2 3-(4-hydroxyphenyl)pyruvate + O2 => 2 4-hydroxyphenylacetate + 2 Carbon dioxide | cytosol | - | WP_002297805.1 or EDAG_RS15625 | -
Tyrosine Transaminase | 2-Oxoglutarate + L-tyrosine <=> 3-(4-hydroxyphenyl)pyruvate + L-glutamate | cytosol | 2.6.1.1, 2.6.1.5, 2.6.1.57, 2.6.1.9 | 565665.3.1439_18.peg or 565665.3.1717_21.peg or 565665.3.2571_21.peg or 565665.3.567_21.peg or 565665.3.887_21.peg | -
PrephenateNADP+ oxidoreductase(decarboxylating) | Nicotinamide adenine dinucleotide phosphate + Prephenate => 3-(4-hydroxyphenyl)pyruvate + Carbon dioxide + Nicotinamide adenine dinucleotide phosphate - reduced | cytosol | 1.3.1.13 | E6A31_RS07455 [WP_002289140.1] or EDAG_RS12670 | -
ATP:[protein]-L-tyrosine O-phosphotransferase (receptor-type) | ATP + proton + Protein tyrosine <=> Protein Tyrosine Phosphate + ADP | cytosol | - | WP_002298495.1 or WP_002319812.1 or WP_002299758.1 | -
L-Tyrosine Carboxy-Lyase | proton + L-tyrosine => Carbon dioxide + Tyramine | cytosol | 4.1.1.25, 4.1.1.28 | 565665.3.2077.peg or 565665.3.722.peg | -

Genes: E6A31_RS13330, WP_002298358.1, EDAG_RS12930, WP_002299903.1, EDAG_RS09585, WP_002297805.1, EDAG_RS15625, 565665.3.2077.peg, 565665.3.722.peg, 565665.3.974_15.peg, E6A31_RS07455, EDAG_RS12670, WP_002298495.1, WP_002319812.1, WP_002299758.1, 565665.3.1439_18.peg, 565665.3.1717_21.peg, 565665.3.2571_21.peg, 565665.3.567_21.peg, 565665.3.887_21.peg